# alpha-Linolenic acid metabolism - Rathayibacter toxicus 70137
KEGG pathway rtx00592
Organism: Rathayibacter toxicus 70137 (Prokaryotes > Bacteria > Actinomycetota > Rathayibacter)
Genes are placed on KEGG's reference pathway by orthology. The organism may not use every step.
Class: Metabolism > Lipid metabolism

Reactions:
3-Oxo-OPC8-CoA => OPC6-CoA. OPC6-CoA + Acetyl-CoA <=> CoA + 3-Oxo-OPC8-CoA (R07891, EC 2.3.1.16). Catalysed by acetyl-CoA acyltransferase: TI83_06315.
3-Oxo-OPC6-CoA => OPC4-CoA. OPC4-CoA + Acetyl-CoA <=> CoA + 3-Oxo-OPC6-CoA (R07895, EC 2.3.1.16). Catalysed by acetyl-CoA acyltransferase: TI83_06315.
3-Oxo-OPC4-CoA => (+)-7-Isojasmonic acid CoA. (+)-7-Isojasmonic acid CoA + Acetyl-CoA <=> CoA + 3-Oxo-OPC4-CoA (R07899, EC 2.3.1.16). Catalysed by acetyl-CoA acyltransferase: TI83_06315.
